The Consensus Genome-Scale Metabolic Model of Yeast (uditakankananonononono/weird-11-ai-evolved-biofactories): Transport [c, e]
Organism: Saccharomyces cerevisiae S288C
259 reactions and 121 genes.

reaction | equation | compartment | EC | gene rule | PMID
ATPase, cytosolic | ATP [cytoplasm] + H2O [cytoplasm] → ADP [cytoplasm] + H+ [extracellular] + phosphate [cytoplasm] | several | 3.6.1.5, 3.6.3.6 | (PMP1 and PMP2 and PMA1) or (PMP1 and PMP2 and PMA2) or YND1 | 10409709
(R)-mevalonate transport | (R)-mevalonate [extracellular] ⇌ (R)-mevalonate [cytoplasm] | several | - | AQR1 or JEN1 | 15215118
(R,R)-butanediol transport | (R,R)-2,3-butanediol [cytoplasm] ⇌ (R,R)-2,3-butanediol [extracellular] | several | - | - | 10938079
2-methylbutyl transport | 2-methylbutyl acetate [cytoplasm] → 2-methylbutyl acetate [extracellular] | several | - | - | 10653746
4-aminobutyrate transport | gamma-aminobutyrate [extracellular] + H+ [extracellular] → gamma-aminobutyrate [cytoplasm] + H+ [cytoplasm] | several | - | UGA4 or PUT4 | -
5-aminolevulinate transport | 5-aminolevulinate [extracellular] + H+ [extracellular] → 5-aminolevulinate [cytoplasm] + H+ [cytoplasm] | several | - | UGA4 | -
5-formyltetrahydrofolic acid transport | 5-formyltetrahydrofolic acid [extracellular] ⇌ 5-formyltetrahydrofolic acid [cytoplasm] | several | - | - | 8573145
8-Amino-7-oxononanoate transport | 8-amino-7-oxononanoate [extracellular] + H+ [extracellular] ⇌ 8-amino-7-oxononanoate [cytoplasm] + H+ [cytoplasm] | several | - | BIO5 | 10333520
acetate transport | acetate [cytoplasm] ⇌ acetate [extracellular] | several | - | ADY2 | 14968426
acetic ester transport | ethyl acetate [cytoplasm] → ethyl acetate [extracellular] | several | - | - | 10653746
adenine transport | adenine [extracellular] + H+ [extracellular] → adenine [cytoplasm] + H+ [cytoplasm] | several | - | FCY2 or FCY21 or FCY22 | -
adenosine transport | adenosine [extracellular] + H+ [extracellular] → adenosine [cytoplasm] + H+ [cytoplasm] | several | - | FUN26 | 10827169
allantoate uniport | allantoate [extracellular] → allantoate [cytoplasm] | several | - | DAL5 | -
allantoin uniport | allantoin [extracellular] → allantoin [cytoplasm] | several | - | DAL4 | -
ammonia transport | ammonium [extracellular] ⇌ ammonium [cytoplasm] | several | - | ATO3 or MEP1 or MEP2 or MEP3 | 12966084
biotin uptake | biotin [extracellular] + H+ [extracellular] → biotin [cytoplasm] + H+ [cytoplasm] | several | - | VHT1 | -
cytidine transport | cytidine [extracellular] + H+ [extracellular] → cytidine [cytoplasm] + H+ [cytoplasm] | several | - | FUN26 | 10827170
cytosine transport | cytosine [extracellular] + H+ [extracellular] → cytosine [cytoplasm] + H+ [cytoplasm] | several | - | FCY2 or FCY21 or FCY22 or TPN1 | -
D-fructose transport | D-fructose [extracellular] + H+ [extracellular] → D-fructose [cytoplasm] + H+ [cytoplasm] | several | - | HXT15 or HXT7 or HXT6 or HXT3 or HXT13 or HXT10 or HXT4 or HXT1 or HXT5 or HXT8 or HXT9 or HXT16 or HXT2 or HXT17 or HXT11 | -
D-galactose transport | D-galactose [extracellular] + H+ [extracellular] → D-galactose [cytoplasm] + H+ [cytoplasm] | several | - | HXT10 or HXT9 or GAL2 or HXT14 or HXT11 | -
D-lactate transport | (R)-lactate [extracellular] + H+ [extracellular] ⇌ (R)-lactate [cytoplasm] + H+ [cytoplasm] | several | - | JEN1 | -
D-mannose transport | D-mannose [extracellular] + H+ [extracellular] → D-mannose [cytoplasm] + H+ [cytoplasm] | several | - | HXT15 or HXT7 or HXT1 or HXT6 or HXT3 or HXT13 or HXT10 or HXT5 or HXT8 or HXT9 or HXT16 or HXT17 or HXT11 | -
episterol transport | episterol [extracellular] ⇌ episterol [cytoplasm] | several | - | PDR11 or AUS1 | 12077145
ergosterol transport | ergosterol [extracellular] ⇌ ergosterol [cytoplasm] | several | - | PDR11 or AUS1 | 12077145
ethanolamine transport | ethanolamine [extracellular] ⇌ ethanolamine [cytoplasm] | several | - | HNM1 | 15201274
fecosterol transport | fecosterol [extracellular] ⇌ fecosterol [cytoplasm] | several | - | PDR11 or AUS1 | 12077145
folic acid transport | folate [extracellular] ⇌ folate [cytoplasm] | several | - | - | 15215118
glucose transport | D-glucose [extracellular] → D-glucose [cytoplasm] | several | - | HXT15 or MPH2 or HXT7 or HXT6 or HXT3 or STL1 or HXT13 or HXT10 or HXT4 or HXT1 or HXT5 or HXT8 or HXT9 or HXT16 or MPH3 or GAL2 or HXT2 or HXT17 or HXT11 or CIN10 | 10618490
glutathione transport | glutathione [extracellular] → glutathione [cytoplasm] | several | - | OPT1 | 10788431
glycero-3-phospho-1-inositol transport | 1-(sn-glycero-3-phospho)-1D-myo-inositol [extracellular] ⇌ 1-(sn-glycero-3-phospho)-1D-myo-inositol [cytoplasm] | several | - | GIT1 | 15145930
glycero-3-phosphocholine transport | sn-glycero-3-phosphocholine [extracellular] ⇌ sn-glycero-3-phosphocholine [cytoplasm] | several | - | GIT1 | 15145930
glycine transport | H+ [extracellular] + L-glycine [extracellular] ⇌ H+ [cytoplasm] + L-glycine [cytoplasm] | several | - | AGP1 or GAP1 or TAT2 or PUT4 or DIP5 | 9573211
guanine transport | guanine [extracellular] + H+ [extracellular] ⇌ guanine [cytoplasm] + H+ [cytoplasm] | several | - | FCY2 or FCY21 or FCY22 | -
inositol transport | H+ [extracellular] + myo-inositol [extracellular] → H+ [cytoplasm] + myo-inositol [cytoplasm] | several | - | ITR1 or ITR2 | -
iron (II) transport | iron(2+) [extracellular] → iron(2+) [cytoplasm] | several | - | FET4 or FET3 | 9115232
isoamyl acetate transport | isoamyl acetate [cytoplasm] → isoamyl acetate [extracellular] | several | - | - | 10653746
isobutyl acetate transport | isobutyl acetate [cytoplasm] → isobutyl acetate [extracellular] | several | - | - | 10653746
L-alanine transport | H+ [extracellular] + L-alanine [extracellular] ⇌ H+ [cytoplasm] + L-alanine [cytoplasm] | several | - | AGP1 or GAP1 or PUT4 or DIP5 | 7495881, 9489675
L-arganine transport | H+ [extracellular] + L-arginine [extracellular] ⇌ H+ [cytoplasm] + L-arginine [cytoplasm] | several | - | CAN1 or GAP1 or ALP1 | -
L-asparagine transport | H+ [extracellular] + L-asparagine [extracellular] ⇌ H+ [cytoplasm] + L-asparagine [cytoplasm] | several | - | AGP1 or GNP1 or GAP1 or DIP5 | 8660458
L-aspartate transport | H+ [extracellular] + L-aspartate [extracellular] ⇌ H+ [cytoplasm] + L-aspartate [cytoplasm] | several | - | AGP3 or GAP1 or DIP5 | -
L-carnitine transport | (R)-carnitine [extracellular] ⇌ (R)-carnitine [cytoplasm] | several | - | AGP2 | -
L-cystine transport | H+ [extracellular] + L-cysteine [extracellular] ⇌ H+ [cytoplasm] + L-cysteine [cytoplasm] | several | - | BAP2 or TAT1 or AGP1 or BAP3 or GNP1 or GAP1 or TAT2 | 9573211
L-glutamate transport | H+ [extracellular] + L-glutamate [extracellular] ⇌ H+ [cytoplasm] + L-glutamate [cytoplasm] | several | - | AGP1 or AGP3 or GAP1 or DIP5 | -
L-glutamine transport | H+ [extracellular] + L-glutamine [extracellular] ⇌ H+ [cytoplasm] + L-glutamine [cytoplasm] | several | - | AGP1 or GNP1 or GAP1 or DIP5 | -
L-histidine transport | H+ [extracellular] + L-histidine [extracellular] ⇌ H+ [cytoplasm] + L-histidine [cytoplasm] | several | - | TAT1 or HIP1 or GAP1 | -
L-isoleucine transport | H+ [extracellular] + L-isoleucine [extracellular] ⇌ H+ [cytoplasm] + L-isoleucine [cytoplasm] | several | - | BAP2 or TAT1 or AGP1 or BAP3 or GAP1 | -
L-lactate transport | (S)-lactate [extracellular] + H+ [extracellular] → (S)-lactate [cytoplasm] + H+ [cytoplasm] | several | - | JEN1 | 10198029
L-leucine transport | H+ [extracellular] + L-leucine [extracellular] ⇌ H+ [cytoplasm] + L-leucine [cytoplasm] | several | - | BAP2 or TAT1 or AGP1 or BAP3 or GNP1 or GAP1 | -
L-lysine transport | H+ [extracellular] + L-lysine [extracellular] ⇌ H+ [cytoplasm] + L-lysine [cytoplasm] | several | - | GAP1 or LYP1 | -
L-methionine transport | H+ [extracellular] + L-methionine [extracellular] ⇌ H+ [cytoplasm] + L-methionine [cytoplasm] | several | - | BAP2 or AGP1 or BAP3 or GNP1 or MUP1 or MUP3 or GAP1 | -
L-phenylalanine transport | H+ [extracellular] + L-phenylalanine [extracellular] ⇌ H+ [cytoplasm] + L-phenylalanine [cytoplasm] | several | - | BAP2 or AGP1 or BAP3 or GAP1 or TAT2 | -
L-proline transport | H+ [extracellular] + L-proline [extracellular] ⇌ H+ [cytoplasm] + L-proline [cytoplasm] | several | - | GAP1 or PUT4 | -
L-serine transport | H+ [extracellular] + L-serine [extracellular] ⇌ H+ [cytoplasm] + L-serine [cytoplasm] | several | - | AGP1 or GNP1 or AGP3 or GAP1 or DIP5 or TMS1 | -
L-threonine transport | H+ [extracellular] + L-threonine [extracellular] ⇌ H+ [cytoplasm] + L-threonine [cytoplasm] | several | - | AGP1 or GNP1 or GAP1 | 9489675
L-tryptophan transport | H+ [extracellular] + L-tryptophan [extracellular] ⇌ H+ [cytoplasm] + L-tryptophan [cytoplasm] | several | - | BAP2 or TAT1 or BAP3 or GAP1 or TAT2 | 9573211
L-tyrosine transport | H+ [extracellular] + L-tyrosine [extracellular] ⇌ H+ [cytoplasm] + L-tyrosine [cytoplasm] | several | - | BAP2 or TAT1 or AGP1 or BAP3 or GAP1 or TAT2 | -
L-valine transport | H+ [extracellular] + L-valine [extracellular] ⇌ H+ [cytoplasm] + L-valine [cytoplasm] | several | - | BAP2 or TAT1 or AGP1 or BAP3 or GAP1 | -
lanosterol transport | lanosterol [extracellular] ⇌ lanosterol [cytoplasm] | several | - | PDR11 or AUS1 | 12077145
maltose transport | H+ [extracellular] + maltose [extracellular] → H+ [cytoplasm] + maltose [cytoplasm] | several | - | MAL31 or MPH2 or MAL11 or MPH3 | 7483839
N,N'-diformyldityrosine transport | N,N'-diformyldityrosine [cytoplasm] → N,N'-diformyldityrosine [extracellular] | several | - | DTR1 | 12455697
nicotinate transport | nicotinate [extracellular] ⇌ nicotinate [cytoplasm] | several | - | TNA1 | 10869563
orntithine transport | H+ [extracellular] + ornithine [extracellular] ⇌ H+ [cytoplasm] + ornithine [cytoplasm] | several | - | GAP1 | -
pantothenate transport | (R)-pantothenate [extracellular] + H+ [extracellular] ⇌ (R)-pantothenate [cytoplasm] + H+ [cytoplasm] | several | - | FEN2 | -
phenethyl acetate transport | phenethyl acetate [cytoplasm] → phenethyl acetate [extracellular] | several | - | - | 10653746
phosphate transport | H+ [extracellular] + phosphate [extracellular] ⇌ H+ [cytoplasm] + phosphate [cytoplasm] | several | - | PHO89 or PHO87 or PHO90 or PHO84 or PHO91 | -
potassium transport | H+ [extracellular] + potassium [extracellular] ⇌ H+ [cytoplasm] + potassium [cytoplasm] | several | - | NHX1 or TRK1 | 3043197
pyridoxine symport | H+ [extracellular] + pyridoxine [extracellular] ⇌ H+ [cytoplasm] + pyridoxine [cytoplasm] | several | - | TPN1 | 12649274
pyruvate transport | H+ [extracellular] + pyruvate [extracellular] ⇌ H+ [cytoplasm] + pyruvate [cytoplasm] | several | - | JEN1 | -
S-adenosyl-L-methionine transport | H+ [extracellular] + S-adenosyl-L-methionine [extracellular] → H+ [cytoplasm] + S-adenosyl-L-methionine [cytoplasm] | several | - | SAM3 | -
S-methylmethionine permease | H+ [extracellular] + S-methyl-L-methionine [extracellular] → H+ [cytoplasm] + S-methyl-L-methionine [cytoplasm] | several | - | MMP1 | -
sodium proton antiporter | H+ [extracellular] + sodium [cytoplasm] ⇌ H+ [cytoplasm] + sodium [extracellular] | several | - | NHX1 or NHA1 | -
spermine transport | H+ [cytoplasm] + spermine [extracellular] ⇌ H+ [extracellular] + spermine [cytoplasm] | several | - | TPO2 or TPO1 or TPO4 or TPO3 | 9920864
sulfate uniport | sulphate [extracellular] → sulphate [cytoplasm] | several | - | SUL1 or SUL2 | -
sulfite transport | sulphite [cytoplasm] → sulphite [extracellular] | several | - | SSU1 | 10870099
taurine transport | taurine [cytoplasm] ⇌ taurine [extracellular] | several | - | - | 8293962
thiamine transport | H+ [extracellular] + thiamine [extracellular] → H+ [cytoplasm] + thiamine [cytoplasm] | several | - | THI7 or NRT1 or THI72 | -
uracil transport | H+ [extracellular] + uracil [extracellular] → H+ [cytoplasm] + uracil [cytoplasm] | several | - | FUR4 | -
urea transport | 2 H+ [extracellular] + urea [extracellular] ⇌ 2 H+ [cytoplasm] + urea [cytoplasm] | several | - | DUR3 | -
uridine transport | H+ [extracellular] + uridine [extracellular] → H+ [cytoplasm] + uridine [cytoplasm] | several | - | FUI1 | 10827169
water diffusion | H2O [extracellular] ⇌ H2O [cytoplasm] | several | - | AQY2 or AQY1 | 9765289
2-isopropylmalate transport | 2-isopropylmalate [cytoplasm] ⇌ 2-isopropylmalate [extracellular] | several | - | - | -
2-methyl-1-butanol transport | 2-methylbutanol [cytoplasm] ⇌ 2-methylbutanol [extracellular] | several | - | - | -
2-methylbutanal transport | 2-methylbutanal [cytoplasm] ⇌ 2-methylbutanal [extracellular] | several | - | - | -
2-methylpropanal transport | isobutyraldehyde [cytoplasm] ⇌ isobutyraldehyde [extracellular] | several | - | - | -
2-phenylethanol transport | 2-phenylethanol [extracellular] ⇌ 2-phenylethanol [cytoplasm] | several | - | - | -
3-methyl-oxopentanoate trasport | (S)-3-methyl-2-oxopentanoate [extracellular] ⇌ (S)-3-methyl-2-oxopentanoate [cytoplasm] | several | - | - | -
3-methylbutanal transport | 3-methylbutanal [cytoplasm] ⇌ 3-methylbutanal [extracellular] | several | - | - | -
4-aminobenzoate transport | 4-aminobenzoate [cytoplasm] ⇌ 4-aminobenzoate [extracellular] | several | - | - | -
7,8-diaminononanoate transport | 7,8-diaminononanoate [extracellular] ⇌ 7,8-diaminononanoate [cytoplasm] | several | - | - | -
acetaldehyde transport | acetaldehyde [extracellular] ⇌ acetaldehyde [cytoplasm] | several | - | - | -
citrate transport | citrate [extracellular] ⇌ citrate [cytoplasm] | several | - | - | -
CO2 transport | carbon dioxide [cytoplasm] ⇌ carbon dioxide [extracellular] | several | - | - | -
D-arabinose transport | D-arabinose [extracellular] ⇌ D-arabinose [cytoplasm] | several | - | HXT7 or HXT4 | -
D-glucosamine 6-phosphate uniport | alpha-D-glucosamine 6-phosphate [extracellular] ⇌ alpha-D-glucosamine 6-phosphate [cytoplasm] | several | - | - | -
D-sorbitol transport | D-glucitol [extracellular] ⇌ D-glucitol [cytoplasm] | several | - | HXT15 or HXT13 or HXT16 or HXT17 | -
D-xylose transport | D-xylose [extracellular] ⇌ D-xylose [cytoplasm] | several | - | HXT4 | -
deoxyadenosine transport | 2'-deoxyadenosine [extracellular] → 2'-deoxyadenosine [cytoplasm] | several | - | - | -
deoxycytidine transport | deoxycytidine [extracellular] → deoxycytidine [cytoplasm] | several | - | - | -
deoxyguanosine transport | 2'-deoxyguanosine [extracellular] → 2'-deoxyguanosine [cytoplasm] | several | - | - | -
deoxyinosine transport | 2'-deoxyinosine [extracellular] → 2'-deoxyinosine [cytoplasm] | several | - | - | -
deoxyuridine transport | 2'-deoxyuridine [extracellular] → 2'-deoxyuridine [cytoplasm] | several | - | FUI1 | -
dTTP uniport | dTTP [extracellular] ⇌ dTTP [cytoplasm] | several | - | - | -
ethanol transport | ethanol [cytoplasm] ⇌ ethanol [extracellular] | several | - | - | -
myristate (n-C14:0) transport | myristate [extracellular] ⇌ myristate [cytoplasm] | several | - | - | -
formate transport | formate [extracellular] ⇌ formate [cytoplasm] | several | - | AQR1 | -
formate transport | fumarate [extracellular] ⇌ fumarate [cytoplasm] | several | - | - | -
glycoaldehyde transport | glycolaldehyde [extracellular] ⇌ glycolaldehyde [cytoplasm] | several | - | - | -
glyoxylate transport | glyoxylate [cytoplasm] ⇌ glyoxylate [extracellular] | several | - | AQR1 | -
guanosine transport | guanosine [extracellular] → guanosine [cytoplasm] | several | - | - | -
H+ diffusion | H+ [extracellular] → H+ [cytoplasm] | several | - | - | -
hexadecanoate (n-C16:0) transport | palmitate [extracellular] ⇌ palmitate [cytoplasm] | several | - | FAT1 | -
hexadecenoate (n-C16:1) transport | palmitoleate [extracellular] ⇌ palmitoleate [cytoplasm] | several | - | FAT1 | -
hypoxanthine transport | hypoxanthine [extracellular] ⇌ hypoxanthine [cytoplasm] | several | - | - | -
indole-3-acetaldehyde transport | indol-3-ylacetaldehyde [cytoplasm] ⇌ indol-3-ylacetaldehyde [extracellular] | several | - | - | -
inosine transport | inosine [extracellular] → inosine [cytoplasm] | several | - | - | -
isoamyl alcohol transport | isoamylol [cytoplasm] ⇌ isoamylol [extracellular] | several | - | - | -
isobutyl alcohol transport | isobutanol [cytoplasm] ⇌ isobutanol [extracellular] | several | - | - | -
L-arabinitol transport | L-arabinitol [extracellular] ⇌ L-arabinitol [cytoplasm] | several | - | - | -
L-arabinoase transport | L-arabinose [extracellular] ⇌ L-arabinose [cytoplasm] | several | - | HXT7 or HXT4 | -
L-homoserine transport | L-homoserine [extracellular] ⇌ L-homoserine [cytoplasm] | several | - | - | -
L-malate transport | (S)-malate [extracellular] ⇌ (S)-malate [cytoplasm] | several | - | - | -
alpha-ketoglutarate/malate transporter | (S)-malate [extracellular] + 2-oxoglutarate [cytoplasm] ⇌ (S)-malate [cytoplasm] + 2-oxoglutarate [extracellular] | several | - | - | -
2-oxoglutarate transport | 2-oxoglutarate [extracellular] ⇌ 2-oxoglutarate [cytoplasm] | several | - | - | -
L-sorbitol transport | L-glucitol [extracellular] ⇌ L-glucitol [cytoplasm] | several | - | HXT15 or HXT13 or HXT16 or HXT17 | -
L-sorbose transport | L-sorbose [extracellular] ⇌ L-sorbose [cytoplasm] | several | - | HXT15 or HXT7 or HXT6 or HXT3 or HXT13 or HXT10 or HXT4 or HXT5 or HXT8 or HXT9 or HXT16 or HXT17 or HXT11 | -
NMN transport | NMN [extracellular] → NMN [cytoplasm] | several | - | - | -
O2 transport | oxygen [extracellular] ⇌ oxygen [cytoplasm] | several | - | - | -
octadecanoate (n-C18:0) transport | stearate [extracellular] ⇌ stearate [cytoplasm] | several | - | FAT1 | -
oxaloacetate transport | oxaloacetate [cytoplasm] ⇌ oxaloacetate [extracellular] | several | - | - | -
oxidized glutathione uniport | glutathione disulfide [extracellular] → glutathione disulfide [cytoplasm] | several | - | OPT1 | -
PAP uniport | adenosine 3',5'-bismonophosphate [extracellular] ⇌ adenosine 3',5'-bismonophosphate [cytoplasm] | several | - | - | -
phenylacetaldehyde transport | phenylacetaldehyde [cytoplasm] ⇌ phenylacetaldehyde [extracellular] | several | - | - | -
riboflavin transport | riboflavin [extracellular] → riboflavin [cytoplasm] | several | - | MCH5 | -
ribose transporter | D-ribose [extracellular] → D-ribose [cytoplasm] | several | - | HXT7 or HXT4 | -
succinate transport | succinate [extracellular] ⇌ succinate [cytoplasm] | several | - | - | -
thymidine transport | thymidine [extracellular] ⇌ thymidine [cytoplasm] | several | - | - | -
trehalose transporter | H+ [cytoplasm] + trehalose [cytoplasm] ⇌ H+ [extracellular] + trehalose [extracellular] | several | - | MAL11 | 10957961
tryptophol transport | tryptophol [cytoplasm] ⇌ tryptophol [extracellular] | several | - | - | -
xanthine transport | 9H-xanthine [extracellular] ⇌ 9H-xanthine [cytoplasm] | several | - | - | -
xanthosine transport | xanthosine [extracellular] → xanthosine [cytoplasm] | several | - | - | -
xylitol transport | xylitol [extracellular] ⇌ xylitol [cytoplasm] | several | - | HXT15 or FPS1 | -
14-demethyllanosterol transport | 14-demethyllanosterol [extracellular] ⇌ 14-demethyllanosterol [cytoplasm] | several | - | - | -
ergosta-5,7,22,24(28)-tetraen-3beta-ol transport | ergosta-5,7,22,24(28)-tetraen-3beta-ol [extracellular] ⇌ ergosta-5,7,22,24(28)-tetraen-3beta-ol [cytoplasm] | several | - | - | -
octanoate (n-C8:0) transport | octanoate [extracellular] ⇌ octanoate [cytoplasm] | several | - | - | -
decanoate (n-C10:0) transport | decanoate [extracellular] ⇌ decanoate [cytoplasm] | several | - | - | -
laurate (n-C12:0) transport | laurate [extracellular] ⇌ laurate [cytoplasm] | several | - | FAT1 | -
butyrate (n-C4:0) transport | butyrate [extracellular] ⇌ butyrate [cytoplasm] | several | - | AQR1 | -
hexanoate (n-C6:0) transport | hexanoate [extracellular] ⇌ hexanoate [cytoplasm] | several | - | AQR1 | -
octadecenoate (n-C18:1) transport | oleate [extracellular] ⇌ oleate [cytoplasm] | several | - | FAT1 | -
P-type cation-transporting ATPase (EC 3.6.3.3) (Cadmium resistance protein 2) (Cadmium-translocating P-type ATPase) (Cd(2+)-exporting ATPase) | ATP [cytoplasm] + H2O [cytoplasm] + cadmium(2+) [cytoplasm] → ADP [cytoplasm] + H+ [cytoplasm] + phosphate [cytoplasm] + cadmium(2+) [extracellular] | several | 3.6.3.3 | PCA1 | -
Sodium transport ATPase 5 (EC 3.6.3.7) | ATP [cytoplasm] + H2O [cytoplasm] + sodium [cytoplasm] → ADP [cytoplasm] + H+ [cytoplasm] + phosphate [cytoplasm] + sodium [extracellular] | several | 3.6.3.7 | ENA5 or ENA2 or ENA1 | -
Broad-range acid phosphatase DET1 (EC 3.1.3.-) (Decreased ergosterol transport protein 1) | ATP [cytoplasm] + H2O [cytoplasm] + sterols [extracellular] ⇌ ADP [cytoplasm] + H+ [cytoplasm] + phosphate [cytoplasm] + sterols [cytoplasm] | several | 3.1.3.- | DET1 or YOL075C | -
glycerol 2-phosphate(2-) transport | glycerol 2-phosphate(2-) [extracellular] ⇌ glycerol 2-phosphate(2-) [cytoplasm] | several | - | - | -
L-Threonine phosphate transport in via proton symport | H+ [extracellular] + O-phospho-L-threonine [extracellular] ⇌ H+ [cytoplasm] + O-phospho-L-threonine [cytoplasm] | several | - | - | -
Guanosine transport via proton symport | H+ [extracellular] + guanosine 2'-monophosphate [extracellular] ⇌ H+ [cytoplasm] + guanosine 2'-monophosphate [cytoplasm] | several | - | - | -
Guanosine transport via proton symport(for 3'-GMP) | H+ [extracellular] + 3'-GMP [extracellular] ⇌ H+ [cytoplasm] + 3'-GMP [cytoplasm] | several | - | - | -
2-Phosphoglycolate transport in/out via proton symport | H+ [extracellular] + 2-phosphoglycolate [extracellular] ⇌ H+ [cytoplasm] + 2-phosphoglycolate [cytoplasm] | several | - | - | -
cysteamine S-phosphate transport via proton symport | cysteamine S-phosphate [extracellular] ⇌ cysteamine S-phosphate [cytoplasm] | several | - | - | -
2-aminobutyrate transport | H+ [extracellular] + 2-aminobutanoate [extracellular] ⇌ H+ [cytoplasm] + 2-aminobutanoate [cytoplasm] | several | - | - | -
Uridine 2'-phosphate transport in via proton symport | H+ [extracellular] + uridine 2'-phosphate [extracellular] ⇌ H+ [cytoplasm] + uridine 2'-phosphate [cytoplasm] | several | - | - | -
3'-UMP transport in via proton symport | H+ [extracellular] + 3'-UMP [extracellular] ⇌ H+ [cytoplasm] + 3'-UMP [cytoplasm] | several | - | - | -
Gly-Met transport via proton symport | H+ [extracellular] + Gly-Met [extracellular] ⇌ H+ [cytoplasm] + Gly-Met [cytoplasm] | several | - | DAL5 or PTR2 | -
N-phosphocreatine transport | H+ [extracellular] + N-phosphocreatine [extracellular] ⇌ H+ [cytoplasm] + N-phosphocreatine [cytoplasm] | several | - | - | -
creatinine transport | H+ [extracellular] + creatinine [extracellular] ⇌ H+ [cytoplasm] + creatinine [cytoplasm] | several | - | - | -
L-arginine phosphate transport in/out via proton symport | H+ [extracellular] + N(omega)-phospho-L-arginine [extracellular] ⇌ H+ [cytoplasm] + N(omega)-phospho-L-arginine [cytoplasm] | several | - | - | -
Tripolyphosphate transport in via proton symport | H+ [extracellular] + triphosphate [extracellular] ⇌ H+ [cytoplasm] + triphosphate [cytoplasm] | several | - | - | -
Cytidine- 2'- Monophosphate transport in via proton symport | H+ [extracellular] + cytidine 2'-phosphate [extracellular] ⇌ H+ [cytoplasm] + cytidine 2'-phosphate [cytoplasm] | several | - | - | -
2',3'-Cyclic UMP transport in via proton symport | H+ [extracellular] + 2',3'-cyclic UMP [extracellular] ⇌ H+ [cytoplasm] + 2',3'-cyclic UMP [cytoplasm] | several | - | - | -
3-Sulfino-L-alanine transport via proton antiport | H+ [extracellular] + 3-sulfino-L-alanine [extracellular] ⇌ H+ [cytoplasm] + 3-sulfino-L-alanine [cytoplasm] | several | - | - | -
3AMP transport via diffusion (extracellular to periplasm) | 3'-AMP [extracellular] ⇌ 3'-AMP [cytoplasm] | several | - | - | -
Palatinose transport in via proton symport | H+ [extracellular] + 6-O-alpha-D-glucopyranosyl-D-fructofuranose [extracellular] ⇌ H+ [cytoplasm] + 6-O-alpha-D-glucopyranosyl-D-fructofuranose [cytoplasm] | several | - | - | -
Acetylcysteine transport via proton symport | H+ [extracellular] + N-acetyl-L-cysteine [extracellular] ⇌ H+ [cytoplasm] + N-acetyl-L-cysteine [cytoplasm] | several | - | - | -
etrathionate transport via diffusion | tetrathionate [extracellular] ⇌ tetrathionate [cytoplasm] | several | - | - | -
5-Dehydro-D-gluconate transport via proton symport | H+ [extracellular] + 5-dehydro-D-gluconate [extracellular] ⇌ H+ [cytoplasm] + 5-dehydro-D-gluconate [cytoplasm] | several | - | - | -
ala-L-asp-L transport via proton symport | H+ [extracellular] + Ala-Asp [extracellular] ⇌ H+ [cytoplasm] + Ala-Asp [cytoplasm] | several | - | DAL5 or PTR2 | -
2',3'-Cyclic CMP transport in via proton symport | H+ [extracellular] + 2',3'-cyclic CMP [extracellular] ⇌ H+ [cytoplasm] + 2',3'-cyclic CMP [cytoplasm] | several | - | - | -
Methanol diffusion | methanol [cytoplasm] → methanol [extracellular] | several | - | - | -
alpha-Methyl-D-glucoside transport via proton symport | H+ [extracellular] + methyl alpha-D-glucopyranoside [extracellular] ⇌ H+ [cytoplasm] + methyl alpha-D-glucopyranoside [cytoplasm] | several | - | - | -
D-tagatose uptake via diffusion | D-tagatose [extracellular] ⇌ D-tagatose [cytoplasm] | several | - | HXT15 or HXT7 or HXT6 or HXT3 or HXT13 or HXT10 or HXT4 or HXT1 or HXT5 or HXT8 or HXT9 or HXT16 or HXT2 or HXT17 or HXT11 | -
Ala-Gln transport via proton symport | H+ [extracellular] + Ala-Gln [extracellular] ⇌ H+ [cytoplasm] + Ala-Gln [cytoplasm] | several | - | DAL5 or PTR2 | -
Ala-Thr transport via proton symport (extracellular to cytosol) | H+ [extracellular] + Ala-Thr [extracellular] ⇌ H+ [cytoplasm] + Ala-Thr [cytoplasm] | several | - | DAL5 or PTR2 | -
Gly-Asn transport via proton symport (extracellular to cytosol) | H+ [extracellular] + Gly-Asn [extracellular] ⇌ H+ [cytoplasm] + Gly-Asn [cytoplasm] | several | - | DAL5 or PTR2 | -
glycerol 1-phosphate transport | glycerol 1-phosphate [extracellular] ⇌ glycerol 1-phosphate [cytoplasm] | several | - | - | -
D-O-Phosphoserine transport in/out via proton symport | H+ [extracellular] + O-phosphonatooxy-D-serine(2-) [extracellular] ⇌ H+ [cytoplasm] + O-phosphonatooxy-D-serine(2-) [cytoplasm] | several | - | - | -
L-alanyl-L-glutamate transport in via proton symport | H+ [extracellular] + Ala-Glu [extracellular] ⇌ H+ [cytoplasm] + Ala-Glu [cytoplasm] | several | - | DAL5 or PTR2 | -
L-Cysteate transport via proton symport | H+ [extracellular] + L-cysteate [extracellular] ⇌ H+ [cytoplasm] + L-cysteate [cytoplasm] | several | - | - | -
2-Hydroxyethanesulfonate transport via proton symport | H+ [extracellular] + 2-hydroxyethane-1-sulfonate [extracellular] ⇌ H+ [cytoplasm] + 2-hydroxyethane-1-sulfonate [cytoplasm] | several | - | - | -
3-Oxalomalate transport via proton symport | H+ [extracellular] + 3-oxalomalate(3-) [extracellular] ⇌ H+ [cytoplasm] + 3-oxalomalate(3-) [cytoplasm] | several | - | - | -
Gly-Gln transport via proton symport | H+ [extracellular] + Gly-Gln [extracellular] ⇌ H+ [cytoplasm] + Gly-Gln [cytoplasm] | several | - | DAL5 or PTR2 | -
N-Acetylmethionine transport via proton symport | H+ [extracellular] + N(alpha)-acetyl-L-methionine [extracellular] ⇌ H+ [cytoplasm] + N(alpha)-acetyl-L-methionine [cytoplasm] | several | - | - | -
Phosphotyrosine transport via proton symport | H+ [extracellular] + O(4)-phospho-L-tyrosine [extracellular] ⇌ H+ [cytoplasm] + O(4)-phospho-L-tyrosine [cytoplasm] | several | - | - | -
Ala-His transport via proton symport | H+ [extracellular] + Ala-His [extracellular] ⇌ H+ [cytoplasm] + Ala-His [cytoplasm] | several | - | DAL5 or PTR2 | -
thymidine 3-monophosphate transport | thymidine 3'-monophosphate [extracellular] ⇌ thymidine 3'-monophosphate [cytoplasm] | several | - | - | -
thymidine 5-monophosphate transport | thymidine 5'-monophosphate [extracellular] ⇌ thymidine 5'-monophosphate [cytoplasm] | several | - | - | -
Gly-Glu transport via proton symport (extracellular to cytosol) | H+ [extracellular] + Gly-Glu [extracellular] ⇌ H+ [cytoplasm] + Gly-Glu [cytoplasm] | several | - | DAL5 or PTR2 | -
23cGMP transport via diffusion (extracellular to periplasm) | 2',3'-cyclic GMP [extracellular] ⇌ 2',3'-cyclic GMP [cytoplasm] | several | - | - | -
D-Glycerate 2-phosphate transport in/out via proton symport | H+ [extracellular] + 2-phospho-D-glyceric acid [extracellular] ⇌ 2-phospho-D-glyceric acid [cytoplasm] + H+ [cytoplasm] | several | - | - | -
3-Phospho-D-glycerate transport in/out via proton symport | H+ [extracellular] + 3-phosphonato-D-glycerate(3-) [extracellular] ⇌ 3-phosphonato-D-glycerate(3-) [cytoplasm] + H+ [cytoplasm] | several | - | - | -
D-glucose 1-phosphate transport via diffusion | D-glucose 1-phosphate [extracellular] ⇌ D-glucose 1-phosphate [cytoplasm] | several | - | - | -
carbamoyl phosphate nuclear transport via diffusion | carbamoyl phosphate [extracellular] ⇌ carbamoyl phosphate [cytoplasm] | several | - | - | -
Met-Ala transport via proton symport (extracellular to cytosol) | H+ [extracellular] + Met-Ala [extracellular] ⇌ H+ [cytoplasm] + Met-Ala [cytoplasm] | several | - | DAL5 or PTR2 | -
O-Phospho-L-serine transport in via proton symport | H+ [extracellular] + 3-phospho-serine [extracellular] ⇌ 3-phospho-serine [cytoplasm] + H+ [cytoplasm] | several | - | - | -
GMP transport via proton symport | H+ [extracellular] + GMP [extracellular] ⇌ GMP [cytoplasm] + H+ [cytoplasm] | several | - | - | -
myo-inositol phosphate transport via diffusion (extracellular to periplasm) | myo-inositol hexakisphosphate [extracellular] ⇌ myo-inositol hexakisphosphate [cytoplasm] | several | - | - | -
D-glucose 6-phosphate transport | D-glucose 6-phosphate [extracellular] ⇌ D-glucose 6-phosphate [cytoplasm] | several | - | - | -
UMP transport | UMP [extracellular] ⇌ UMP [cytoplasm] | several | - | - | -
Phosphoenolpyruvate transport in via proton symport | H+ [extracellular] + phosphoenolpyruvate [extracellular] ⇌ H+ [cytoplasm] + phosphoenolpyruvate [cytoplasm] | several | - | - | -
Mannose 6-phosphate transport via diffusion (extracellular to periplasm) | D-mannose 6-phosphate [extracellular] ⇌ D-mannose 6-phosphate [cytoplasm] | several | - | - | -
O-Phosphoryl-Ethanolamine transport in via proton symport | H+ [extracellular] + O-phosphoethanolamine [extracellular] ⇌ H+ [cytoplasm] + O-phosphoethanolamine [cytoplasm] | several | - | DNF2 | -
6-Phospho-D-gluconate transport in/out via proton symport | H+ [extracellular] + 6-phospho-D-gluconate [extracellular] ⇌ 6-phospho-D-gluconate [cytoplasm] + H+ [cytoplasm] | several | - | - | -
MAN1P transport in/out via proton symport | H+ [extracellular] + D-mannose 1-phosphate [extracellular] ⇌ D-mannose 1-phosphate [cytoplasm] + H+ [cytoplasm] | several | - | - | -
Pyrophosphate transport in via proton symport | 2 H+ [extracellular] + diphosphate [extracellular] ⇌ diphosphate [cytoplasm] + 2 H+ [cytoplasm] | several | - | - | -
Choline phosphate intracellular transport | choline phosphate [extracellular] ⇌ choline phosphate [cytoplasm] | several | - | - | -
thiosulfate transport | thiosulfate [extracellular] ⇌ thiosulfate [cytoplasm] | several | - | - | -
AMP transport in/out via proton symport | H+ [extracellular] + AMP [extracellular] ⇌ AMP [cytoplasm] + H+ [cytoplasm] | several | - | - | -
23cAMP transport via diffusion (extracellular to periplasm) | 2',3'-cyclic AMP [extracellular] ⇌ 2',3'-cyclic AMP [cytoplasm] | several | - | - | -
Adenosine- 2'-Monophosphate transport in via proton symport | H+ [extracellular] + adenosine 2'-phosphate [extracellular] ⇌ adenosine 2'-phosphate [cytoplasm] + H+ [cytoplasm] | several | - | - | -
CMP transport in/out via proton symport | H+ [extracellular] + CMP [extracellular] ⇌ CMP [cytoplasm] + H+ [cytoplasm] | several | - | - | -
D-glucosamine transport via diffusion (extracellular to periplasm) | D-Glucosamine [extracellular] ⇌ D-Glucosamine [cytoplasm] | several | - | - | -
2-deoxy-D-ribose transport | 2-deoxy-D-ribose [extracellular] ⇌ 2-deoxy-D-ribose [cytoplasm] | several | - | HXT7 or HXT4 | -
L-Citrulline transport in via proton symport | H+ [extracellular] + L-citrulline [extracellular] ⇌ H+ [cytoplasm] + L-citrulline [cytoplasm] | several | - | GAP1 | -
Dihydroxyacetone transport via facilitated diffusion | glycerone [extracellular] ⇌ glycerone [cytoplasm] | several | - | - | -
Ala-Leu transport via proton symport (extracellular to cytosol) | H+ [extracellular] + Ala-Leu [extracellular] ⇌ H+ [cytoplasm] + Ala-Leu [cytoplasm] | several | - | DAL5 or PTR2 | -
L-alanylglycine transport via proton antiport | H+ [extracellular] + Ala-Gly [extracellular] ⇌ H+ [cytoplasm] + Ala-Gly [cytoplasm] | several | - | DAL5 or PTR2 | -
N-acetyl-L-glutamate transport | N-acetyl-L-glutamate [extracellular] ⇌ N-acetyl-L-glutamate [cytoplasm] | several | - | - | -
Lipoamide transport via proton symport | H+ [extracellular] + lipoamide [extracellular] ⇌ H+ [cytoplasm] + lipoamide [cytoplasm] | several | - | - | -
L-methionine S-oxide transport via diffusion (extracellular) | L-Methionine S-oxide [extracellular] ⇌ L-Methionine S-oxide [cytoplasm] | several | - | - | -
Cysteamine transport via proton antiport | H+ [extracellular] + cysteamine [extracellular] ⇌ H+ [cytoplasm] + cysteamine [cytoplasm] | several | - | - | -
Acetoacetate transport via diffusion | acetoacetate [extracellular] ⇌ acetoacetate [cytoplasm] | several | - | AQR1 | -
Ca(2+) transport | H+ [extracellular] + Ca(2+) [extracellular] ⇌ H+ [cytoplasm] + Ca(2+) [cytoplasm] | several | - | SMF1 | -
chloride transport | chloride [extracellular] ⇌ chloride [cytoplasm] | several | - | BOR1 | -
Cu2(+) transport | H+ [extracellular] + Cu2(+) [extracellular] ⇌ H+ [cytoplasm] + Cu2(+) [cytoplasm] | several | - | SMF1 | -
Mn(2+) transport | H+ [extracellular] + Mn(2+) [extracellular] ⇌ H+ [cytoplasm] + Mn(2+) [cytoplasm] | several | - | ALR1 | -
Zn(2+) transport | H+ [extracellular] + Zn(2+) [extracellular] ⇌ H+ [cytoplasm] + Zn(2+) [cytoplasm] | several | - | ZRT1 or ZRT2 | -
Mg(2+) transport | H+ [extracellular] + Mg(2+) [extracellular] ⇌ H+ [cytoplasm] + Mg(2+) [cytoplasm] | several | - | HIP1 or ALR1 | -
ethyl hexanoate transport | ethyl hexanoate [cytoplasm] ⇌ ethyl hexanoate [extracellular] | several | - | - | -
ethyl octanoate transport | ethyl octanoate [cytoplasm] ⇌ ethyl octanoate [extracellular] | several | - | - | -
ethyl butanoate transport | ethyl butanoate [cytoplasm] ⇌ ethyl butanoate [extracellular] | several | - | - | -
hexyl acetate transport | hexyl acetate [cytoplasm] → hexyl acetate [extracellular] | several | - | - | -
ethyl decanoate transport | ethyl decanoate [cytoplasm] → ethyl decanoate [extracellular] | several | - | - | -
propanal transport, cytosol | propanal [cytoplasm] ⇌ propanal [extracellular] | several | - | - | -
1-propyl alcohol transport, cytosol | propanol [cytoplasm] ⇌ propanol [extracellular] | several | - | - | -
methional transport, cytosol | methional [cytoplasm] ⇌ methional [extracellular] | several | - | - | -
methionol transport, cytosol | methionol [cytoplasm] ⇌ methionol [extracellular] | several | - | - | -
(4-hydroxyphenyl)acetaldehyde transport, cytosol | (4-hydroxyphenyl)acetaldehyde [cytoplasm] ⇌ (4-hydroxyphenyl)acetaldehyde [extracellular] | several | - | - | -
tyrosol transport, cytosol | tyrosol [cytoplasm] ⇌ tyrosol [extracellular] | several | - | - | -
tyrosyl acetate transport | tyrosyl acetate [cytoplasm] → tyrosyl acetate [extracellular] | several | - | - | -
methionyl acetate transport | methionyl acetate [cytoplasm] → methionyl acetate [extracellular] | several | - | - | -
propyl acetate transport | propyl acetate [cytoplasm] → propyl acetate [extracellular] | several | - | - | -
ethyl propionate transport | ethyl propionate [cytoplasm] → ethyl propionate [extracellular] | several | - | AQR1 or JEN1 | -
choline transport | choline [extracellular] + H+ [extracellular] → choline [cytoplasm] + H+ [cytoplasm] | several | - | HNM1 | -
Protein PNS1 (pH nine-sensitive protein 1) | choline [cytoplasm] ⇌ choline [extracellular] | several | - | PNS1 | -
glycerol transport | glycerol [extracellular] + H+ [extracellular] → glycerol [cytoplasm] + H+ [cytoplasm] | several | - | STL1 or GUP1 or GUP2 | 15703210, 21623372
glycerol transport via channel | glycerol [cytoplasm] → glycerol [extracellular] | several | - | AQY3 or FPS1 | -
putrescine excretion | putrescine [cytoplasm] → putrescine [extracellular] | several | - | TPO5 | 15668236 Closed in the default model.
putrescine transport | H+ [cytoplasm] + putrescine [extracellular] ⇌ H+ [extracellular] + putrescine [cytoplasm] | several | - | TPO1 or TPO4 | 9920864
spermidine excretion | spermidine [cytoplasm] → spermidine [extracellular] | several | - | TPO5 | 15668236 Closed in the default model.
spermidine transport | H+ [cytoplasm] + spermidine [extracellular] ⇌ H+ [extracellular] + spermidine [cytoplasm] | several | - | AGP2 or DUR3 or GAP1 or TPO1 or TPO4 or SAM3 | 17218313, 9920864

Genes: PMP1, PMP2, PMA1, PMA2, YND1, AQR1, JEN1, UGA4, PUT4, BIO5, ADY2, FCY2, FCY21, FCY22, FUN26, DAL5, DAL4, ATO3, MEP1, MEP2, MEP3, VHT1, HNM1, TPN1, HXT15, HXT7, HXT6, HXT3, HXT13, HXT10, HXT4, HXT1, HXT5, HXT8, HXT9, HXT16, HXT2, HXT17, HXT11, GAL2, HXT14, PDR11, AUS1, MPH2, STL1, MPH3, CIN10, OPT1, GIT1, GUP1, GUP2, AQY3, FPS1, AGP1, GAP1, TAT2, DIP5, ITR1, ITR2, FET4, FET3, CAN1, ALP1, GNP1, AGP3, AGP2, BAP2, TAT1, BAP3, HIP1, LYP1, MUP1, MUP3, TMS1, MAL31, MAL11, DTR1, TNA1, FEN2, PHO89, PHO87, PHO90, PHO84, PHO91, NHX1, TRK1, TPO5, TPO1, TPO4, SAM3, MMP1, NHA1, DUR3, TPO2, TPO3, SUL1, SUL2, SSU1, THI7, NRT1, THI72, FUR4, FUI1, AQY2, AQY1, FAT1, MCH5, PCA1, ENA5, ENA2, ENA1, DET1, YOL075C, PNS1, PTR2, DNF2, SMF1, BOR1, ALR1, ZRT1, ZRT2